Fatty acid biosynthesis in Porphyromonas gingivalis
Subsystem of 837.83 (emmamglass/PATHGENN), a genome-scale metabolic model of Porphyromonas gingivalis. It holds 32 reactions and 9 genes.
The model file names no subsystems; reactions are grouped by the subsystem or pathway that their identifiers have in BiGG, VMH, KEGG or MetaCyc, so a group may be only a fragment of its pathway.
The model names genes by KEGG entries, such as pgi:PG_1239. These are probably homologs, not this organism's own genes.

1. (3R)-3-Hydroxypalmitoyl-[acyl-carrier-protein]:NADP+ oxidoreductase (rxn31257_c), EC 1.1.1.100, 2.3.1.85, 2.3.1.86
   R-3-hydroxypalmitoyl-acyl-carrierprotein- + NADP + 2 H+ <=> 3-oxohexadecanoyl-acp + NADPH  (cytosol)
   Genes: pgi:PG_1239 or pcre:NCTC12858_00467

2. 3-oxoacyl-[acyl-carrier-protein] synthase (rxn31276_c), EC 2.3.1.179, 2.3.1.180, 2.3.1.41
   Myristoyl-ACP + Malonyl-acyl-carrierprotein- <=> CO2 + 3-oxohexadecanoyl-acp + ACP  (cytosol)
   Genes: pgi:PG_1764

3. FabD (rxn30156_c), EC 2.3.1.39, 2.3.1.85, 2.3.1.86
   Malonyl-CoA + H+ + ACP <=> Malonyl-acyl-carrierprotein- + CoA  (cytosol)
   Genes: pgi:PG_0138

4. 3-oxo-hexanoyl-[acyl-carrier protein] synthase (rxn38482_c), EC 2.3.1.179, 2.3.1.180, 2.3.1.41
   Butyryl-ACP + Malonyl-acyl-carrierprotein- <=> CO2 + 3-Oxohexanoyl-[acp] + ACP  (cytosol)
   Genes: pgi:PG_1764

5. 3-Hydroxyhexanoyl-[Acyl-Carrier Protein] Reductase (rxn38484_c), EC 1.1.1.100, 2.3.1.85, 2.3.1.86
   D-3-Hydroxyhexanoyl-[acp] + NADP <=> 3-Oxohexanoyl-[acp] + NADPH  (cytosol)
   Genes: pgi:PG_1239 or pcre:NCTC12858_00467

6. 3-oxo-decanoyl-[acyl-carrier protein] synthase (rxn38486_c), EC 2.3.1.179, 2.3.1.180, 2.3.1.41
   Octanoyl-ACP + Malonyl-acyl-carrierprotein- <=> CO2 + 3-oxodecanoyl-acp + ACP  (cytosol)
   Genes: pgi:PG_1764

7. (3R)-3-Hydroxydecanoyl-[acyl-carrier-protein]:NADP+ oxidoreductase (rxn31255_c), EC 1.1.1.100, 2.3.1.85, 2.3.1.86
   (R)-3-Hydroxydecanoyl-[acyl-carrier protein] + NADP <=> 3-oxodecanoyl-acp + NADPH + H+  (cytosol)
   Genes: pgi:PG_1239 or pcre:NCTC12858_00467

8. Beta-Ketoacyl-Acp Synthetase (rxn38490_c), EC 2.3.1.179, 2.3.1.180, 2.3.1.41
   Dodecanoyl-ACP + Malonyl-acyl-carrierprotein- <=> CO2 + 3-oxotetradecanoyl-acp + ACP  (cytosol)
   Genes: pgi:PG_1764

9. 3-Oxo-Meristoyl-[Acyl-Carrier Protein] Reductase (rxn38492_c), EC 1.1.1.100, 2.3.1.85, 2.3.1.86
   HMA + NADP <=> 3-oxotetradecanoyl-acp + NADPH  (cytosol)
   Genes: pgi:PG_1239 or pcre:NCTC12858_00467

10. 3-oxo-octanoyl-[acyl-carrier protein] synthase (rxn38485_c), EC 2.3.1.179, 2.3.1.180, 2.3.1.41
   Hexanoyl-ACP + H+ + Malonyl-acyl-carrierprotein- <=> CO2 + 3-oxooctanoyl-acp + ACP  (cytosol)
   Genes: pgi:PG_1764

11. (3R)-3-Hydroxyoctanoyl-[acyl-carrier-protein]:NADP+ oxidoreductase (rxn31256_c), EC 1.1.1.100, 2.3.1.85, 2.3.1.86
   (R)-3-Hydroxyoctanoyl-[acyl-carrier protein] + NADP <=> 3-oxooctanoyl-acp + NADPH + H+  (cytosol)
   Genes: pgi:PG_1239 or pcre:NCTC12858_00467

12. Acetoacetyl-[Acyl-Carrier Protein] Synthase (rxn37965_c), EC 2.3.1.179, 2.3.1.180, 2.3.1.41
   Acetyl-ACP + Malonyl-acyl-carrierprotein- <=> CO2 + Acetoacetyl-ACP + ACP  (cytosol)
   Genes: pgi:PG_1764

13. (3R)-3-Hydroxybutanoyl-[acyl-carrier protein]:NADP+ oxidoreductase (rxn31254_c), EC 1.1.1.100, 2.3.1.85, 2.3.1.86
   (R)-3-Hydroxybutanoyl-[acyl-carrier protein] + NADP <=> Acetoacetyl-ACP + NADPH  (cytosol)
   Genes: pgi:PG_1239 or pcre:NCTC12858_00467

14. 3-oxo-dodecanoyl-[acyl-carrier protein] synthase (rxn38487_c), EC 2.3.1.179, 2.3.1.180, 2.3.1.41
   Decanoyl-ACP + Malonyl-acyl-carrierprotein- <=> CO2 + 3-oxododecanoyl-acp + ACP  (cytosol)
   Genes: pgi:PG_1764

15. 3-Oxo-Dodecanoyl-[Acyl-Carrier Protein] Reductase (rxn38489_c), EC 1.1.1.100, 2.3.1.85, 2.3.1.86
   D-3-Hydroxydodecanoyl-[acp] + NADP <=> 3-oxododecanoyl-acp + NADPH  (cytosol)
   Genes: pgi:PG_1239 or pcre:NCTC12858_00467

16. 3-Oxoacyl-[Acyl-Carrier-Protein] Synthase Homolog (rxn30096_c), EC 2.3.1.-, 2.3.1.179, 2.3.1.41
   hexadecanoyl-acp + H+ + Malonyl-acyl-carrierprotein- <=> 3-Oxostearoyl-[acp] + CO2 + ACP  (cytosol)
   Genes: pgi:PG_1764

17. acetyl-CoA:[acyl-carrier-protein] S-acetyltransferase (rxn05349_c), EC 2.3.1.179, 2.3.1.180, 2.3.1.38
   Acetyl-CoA + ACP => CoA + Acetyl-ACP  (cytosol)

18. Acyl-Coenzyme A Ligase (rxn37337_c), EC 6.2.1.3
   Palmitate + ATP + CoA => Palmitoyl-CoA + PPi + AMP + H+  (cytosol)
   Genes: pgi:PG_1145 or pgi:PG_1829

19. 2enoyl-acp reductase (c4:0) (rxn31253_c), EC 1.3.1.9, 2.3.1.86
   NAD + Butyryl-ACP <=> But-2-enoyl-[acyl-carrier protein] + NADH + 2 H+  (cytosol)
   Genes: stk:STP_0206 or pgi:PG_1416

20. Crotonoyl-[Acyl-Carrier-Protein] Hydratase (rxn31321_c), EC 4.2.1.58
   (R)-3-Hydroxybutanoyl-[acyl-carrier protein] <=> H2O + But-2-enoyl-[acyl-carrier protein]  (cytosol)
   Genes: pgi:PG_0071

21. C-acyltransferase(decarboxylating, oxoacyl- and enoyl-reducing) (rxn31275_c), EC 1.3.1.9, 2.3.1.86
   NAD + Myristoyl-ACP <=> (2E)-Tetradecenoyl-[acp] + NADH + 2 H+  (cytosol)
   Genes: stk:STP_0206 or pgi:PG_1416

22. Fatty-Acid Synthase (rxn31326_c), EC 2.3.1.85, 2.3.1.86, 4.2.1.59
   HMA <=> H2O + (2E)-Tetradecenoyl-[acp]  (cytosol)
   Genes: pgi:PG_0071

23. Trans Dodec-2-Enoyl-[Acp] Reductase (rxn25749_c), EC 1.3.1.9, 2.3.1.86
   NAD + Dodecanoyl-ACP <=> (2E)-Dodecenoyl-[acp] + NADH + 2 H+  (cytosol)
   Genes: stk:STP_0206 or pgi:PG_1416

24. Fatty-Acid Synthase (rxn31325_c), EC 2.3.1.85, 2.3.1.86, 4.2.1.58
   D-3-Hydroxydodecanoyl-[acp] <=> H2O + (2E)-Dodecenoyl-[acp]  (cytosol)
   Genes: pgi:PG_0071

25. 2enoyl-acp reductase (c16:0) (rxn31277_c), EC 1.3.1.9, 2.3.1.86
   NAD + hexadecanoyl-acp <=> (2E)-Hexadecenoyl-[acp] + NADH + H+  (cytosol)
   Genes: stk:STP_0206 or pgi:PG_1416

26. Fatty-Acid Synthase (rxn31327_c), EC 2.3.1.85, 2.3.1.86, 4.2.1.61
   2 H+ + R-3-hydroxypalmitoyl-acyl-carrierprotein- <=> H2O + (2E)-Hexadecenoyl-[acp]  (cytosol)
   Genes: pgi:PG_0071

27. Trans Oct-2-Enoyl-[Acp] Reductase (rxn25746_c), EC 1.3.1.9, 2.3.1.86
   NAD + Octanoyl-ACP <=> (2E)-Octenoyl-[acp] + NADH + H+  (cytosol)
   Genes: stk:STP_0206 or pgi:PG_1416

28. Fatty-Acid Synthase (rxn31323_c), EC 2.3.1.85, 2.3.1.86, 4.2.1.58
   (R)-3-Hydroxyoctanoyl-[acyl-carrier protein] <=> H2O + (2E)-Octenoyl-[acp]  (cytosol)
   Genes: pgi:PG_0071

29. 2enoyl-acp reductase (c10:0) (rxn31272_c), EC 1.3.1.9, 2.3.1.86
   NAD + Decanoyl-ACP <=> (2E)-Decenoyl-[acp] + NADH + 2 H+  (cytosol)
   Genes: stk:STP_0206 or pgi:PG_1416

30. Fatty-Acid Synthase (rxn31324_c), EC 2.3.1.85, 2.3.1.86, 4.2.1.58
   (R)-3-Hydroxydecanoyl-[acyl-carrier protein] <=> H2O + H+ + (2E)-Decenoyl-[acp]  (cytosol)
   Genes: pgi:PG_0071

31. Trans Hex-2-Enoyl-[Acp]-Reductase (rxn25745_c), EC 1.3.1.9, 2.3.1.86
   NAD + Hexanoyl-ACP <=> (2E)-Hexenoyl-[acp] + NADH + H+  (cytosol)
   Genes: stk:STP_0206 or pgi:PG_1416

32. Fatty-Acid Synthase (rxn31322_c), EC 2.3.1.85, 2.3.1.86, 4.2.1.58
   D-3-Hydroxyhexanoyl-[acp] <=> H2O + (2E)-Hexenoyl-[acp]  (cytosol)
   Genes: pgi:PG_0071